One subsystem of blankName (saracardoso/Metabolic_Models), a genome-scale metabolic model of Homo sapiens: 4034 reactions and 586 genes (part 12 of 20).

- linolenate [lysosome] → linolenate [cytosol]. MAR09780, no gene assigned.
- margaric acid [lysosome] → margaric acid [cytosol]. MAR09781, no gene assigned.
- mead acid [lysosome] → mead acid [cytosol]. MAR09782, no gene assigned.
- myristic acid [lysosome] → myristic acid [cytosol]. MAR09783, no gene assigned.
- nervonic acid [lysosome] → nervonic acid [cytosol]. MAR09784, no gene assigned.
- ATP [cytosol] + H2O [cytosol] + nervonic acid [cytosol] → ADP [cytosol] + H+ [cytosol] + nervonic acid [extracellular] + Pi [cytosol]. MAR00339, encoded by ABCA1. Closed in the default model.
- nervonic acid [extracellular] → nervonic acid [cytosol]. MAR00336, encoded by SLC27A6 or FABP3 or SLC27A1 or CD36 or SLC27A3 or FABP2 or FABP1 or FABP7 or FABP5 or SLC27A4 or FABP6 or FABP4 or FABP12 or FABP9.
- Na+ [extracellular] + nervonic acid [extracellular] → Na+ [cytosol] + nervonic acid [cytosol]. MAR08947 (EC 6.2.1.-), encoded by SLC27A6 or SLC27A1 or SLC27A3 or SLC27A4. Closed in the default model.
- ATP [cytosol] + H2O [cytosol] + nervonic acid [extracellular] → ADP [cytosol] + H+ [cytosol] + nervonic acid [cytosol] + Pi [cytosol]. Transport of 15-Tetracosenoate, Diffusion, encoded by SLC27A5 or SLC27A6 or SLC27A1 or SLC27A2 or SLC27A3 or SLC27A4. PMID 16868315, 17901542, 16357361, 17495600. Closed in the default model.
- nonadecylic acid [lysosome] → nonadecylic acid [cytosol]. MAR09785, no gene assigned.
- ATP [cytosol] + H2O [cytosol] + nonadecylic acid [cytosol] → ADP [cytosol] + H+ [cytosol] + nonadecylic acid [extracellular] + Pi [cytosol]. MAR00281, encoded by ABCA1. Closed in the default model.
- nonadecylic acid [extracellular] → nonadecylic acid [cytosol]. MAR00278, encoded by SLC27A6 or FABP3 or SLC27A1 or CD36 or SLC27A3 or FABP2 or FABP1 or FABP7 or FABP5 or SLC27A4 or FABP6 or FABP4 or FABP12 or FABP9.
- oleate [lysosome] → oleate [cytosol]. MAR09786, no gene assigned.
- ATP [cytosol] + H2O [cytosol] + oleate [cytosol] → ADP [cytosol] + H+ [cytosol] + oleate [extracellular] + Pi [cytosol]. MAR00265, encoded by ABCA1. PMID 16858612.
- oleate [extracellular] → oleate [cytosol]. MAR00262, encoded by SLC27A6 or FABP3 or SLC27A1 or CD36 or SLC27A3 or FABP2 or FABP1 or FABP7 or FABP5 or SLC27A4 or FABP6 or FABP4 or FABP12 or FABP9. PMID 12883891, 12856180, 11023036, 1554704, 18021224, 4553030, 793184, 8725559, 8781017, 12739169. Closed in the default model.
- Na+ [extracellular] + oleate [extracellular] → Na+ [cytosol] + oleate [cytosol]. MAR08940 (EC 6.2.1.-), encoded by SLC27A6 or SLC27A1 or SLC27A3 or SLC27A4. Closed in the default model.
- ATP [cytosol] + CoA [cytosol] + oleate [extracellular] → AMP [cytosol] + oleoyl-CoA [cytosol] + PPi [cytosol]. Uptake of Octadecenoate, encoded by SLC27A4. PMID 10518211, 20086080, 12856180, 26635907. Closed in the default model.
- oleoyl-CoA [cytosol] ⇌ oleoyl-CoA [peroxisome]. Fatty Acid Intracellular Transport, no gene assigned.
- oleoyl-CoA [cytosol] → oleoyl-CoA [mitochondria]. Postulated Transport Reaction (EC 2.3.1.86), no gene assigned. Closed in the default model.
- omega-3-arachidonic acid [lysosome] → omega-3-arachidonic acid [cytosol]. MAR09787, no gene assigned.
- ATP [cytosol] + H2O [cytosol] + omega-3-arachidonic acid [cytosol] → ADP [cytosol] + H+ [cytosol] + omega-3-arachidonic acid [extracellular] + Pi [cytosol]. MAR00359, encoded by ABCA1. Closed in the default model.
- omega-3-arachidonic acid [extracellular] → omega-3-arachidonic acid [cytosol]. MAR00356, encoded by SLC27A6 or FABP3 or SLC27A1 or CD36 or SLC27A3 or FABP2 or FABP1 or FABP7 or FABP5 or SLC27A4 or FABP6 or FABP4 or FABP12 or FABP9.
- palmitate [lysosome] → palmitate [cytosol]. MAR09788, no gene assigned.
- palmitolate [lysosome] → palmitolate [cytosol]. MAR09789, no gene assigned.
- pentadecylic acid [lysosome] → pentadecylic acid [cytosol]. MAR09790, no gene assigned.
- ATP [cytosol] + H2O [cytosol] + pentadecylic acid [cytosol] → ADP [cytosol] + H+ [cytosol] + pentadecylic acid [extracellular] + Pi [cytosol]. MAR00215, encoded by ABCA1. Closed in the default model.
- pentadecylic acid [extracellular] → pentadecylic acid [cytosol]. MAR00212, encoded by SLC27A6 or FABP3 or SLC27A1 or CD36 or SLC27A3 or FABP2 or FABP1 or FABP7 or FABP5 or SLC27A4 or FABP6 or FABP4 or FABP12 or FABP9.
- physeteric acid [lysosome] → physeteric acid [cytosol]. MAR09791, no gene assigned.
- ATP [cytosol] + H2O [cytosol] + physeteric acid [cytosol] → ADP [cytosol] + H+ [cytosol] + physeteric acid [extracellular] + Pi [cytosol]. MAR00211, encoded by ABCA1.
- physeteric acid [extracellular] → physeteric acid [cytosol]. MAR00208, encoded by SLC27A6 or FABP3 or SLC27A1 or CD36 or SLC27A3 or FABP2 or FABP1 or FABP7 or FABP5 or SLC27A4 or FABP6 or FABP4 or FABP12 or FABP9. Closed in the default model.
- stearate [lysosome] → stearate [cytosol]. MAR09792, no gene assigned.
- ATP [cytosol] + H2O [cytosol] + stearate [cytosol] → ADP [cytosol] + H+ [cytosol] + Pi [cytosol] + stearate [extracellular]. MAR00253, encoded by ABCA1. PMID 16858612.
- stearate [extracellular] → stearate [cytosol]. MAR00248, encoded by SLC27A6 or FABP3 or SLC27A1 or CD36 or SLC27A3 or FABP2 or FABP1 or FABP7 or FABP5 or SLC27A4 or FABP6 or FABP4 or FABP12 or FABP9. PMID 12883891, 12856180, 11023036, 1554704, 18021224, 4553030, 793184, 8725559, 8781017, 12739169. Closed in the default model.
- Na+ [extracellular] + stearate [extracellular] → Na+ [cytosol] + stearate [cytosol]. MAR08941 (EC 6.2.1.-), encoded by SLC27A6 or SLC27A1 or SLC27A3 or SLC27A4. Closed in the default model.
- ATP [cytosol] + CoA [cytosol] + stearate [extracellular] → AMP [cytosol] + PPi [cytosol] + stearoyl-CoA [cytosol]. Uptake of Octadecanoate (N-C18:0), no gene assigned. PMID 10518211, 20086080, 12856180, 26635907. Closed in the default model.
- stearoyl-CoA [cytosol] → stearoyl-CoA [peroxisome]. Fatty Acid Intracellular Transport (EC 2.4.99.7), no gene assigned. Closed in the default model.
- ATP [cytosol] + H2O [cytosol] + stearoyl-CoA [cytosol] → ADP [cytosol] + H+ [cytosol] + Pi [cytosol] + stearoyl-CoA [peroxisome]. Transport of Stearoyl Coenzyme A from Cytosol to Peroxisomes, encoded by ABCD1. Closed in the default model.
- stearidonic acid [lysosome] → stearidonic acid [cytosol]. MAR09793, encoded by SLC27A5.
- ATP [cytosol] + H2O [cytosol] + stearidonic acid [cytosol] → ADP [cytosol] + H+ [cytosol] + Pi [cytosol] + stearidonic acid [extracellular]. MAR00355, encoded by ABCA1.
- stearidonic acid [extracellular] → stearidonic acid [cytosol]. MAR00352, encoded by SLC27A6 or FABP3 or SLC27A1 or CD36 or SLC27A3 or FABP2 or FABP1 or FABP7 or FABP5 or SLC27A4 or FABP6 or FABP4 or FABP12 or FABP9. Closed in the default model.
- tricosanoic acid [lysosome] → tricosanoic acid [cytosol]. MAR09794, no gene assigned.
- ATP [cytosol] + H2O [cytosol] + tricosanoic acid [cytosol] → ADP [cytosol] + H+ [cytosol] + Pi [cytosol] + tricosanoic acid [extracellular]. MAR00329, encoded by ABCA1.
- tricosanoic acid [extracellular] → tricosanoic acid [cytosol]. MAR00326, encoded by SLC27A6 or FABP3 or SLC27A1 or CD36 or SLC27A3 or FABP2 or FABP1 or FABP7 or FABP5 or SLC27A4 or FABP6 or FABP4 or FABP12 or FABP9. Closed in the default model.
- tridecylic acid [lysosome] → tridecylic acid [cytosol]. MAR09795, no gene assigned.
- ATP [cytosol] + H2O [cytosol] + tridecylic acid [cytosol] → ADP [cytosol] + H+ [cytosol] + Pi [cytosol] + tridecylic acid [extracellular]. MAR00194, encoded by ABCA1. Closed in the default model.
- tridecylic acid [extracellular] → tridecylic acid [cytosol]. MAR00191, encoded by SLC27A6 or FABP3 or SLC27A1 or CD36 or SLC27A3 or FABP2 or FABP1 or FABP7 or FABP5 or SLC27A4 or FABP6 or FABP4 or FABP12 or FABP9.
- ximenic acid [lysosome] → ximenic acid [cytosol]. MAR09796, no gene assigned.
- ATP [cytosol] + H2O [cytosol] + ximenic acid [cytosol] → ADP [cytosol] + H+ [cytosol] + Pi [cytosol] + ximenic acid [extracellular]. MAR00347, encoded by ABCA1. Closed in the default model.
- ximenic acid [extracellular] → ximenic acid [cytosol]. MAR00344, encoded by SLC27A6 or FABP3 or SLC27A1 or CD36 or SLC27A3 or FABP2 or FABP1 or FABP7 or FABP5 or SLC27A4 or FABP6 or FABP4 or FABP12 or FABP9.
- ceramide pool [cytosol] → ceramide pool [Golgi apparatus]. MAR00731, encoded by CERT1.
- CoA [cytosol] → CoA [Golgi apparatus]. MAR00732, no gene assigned. Closed in the default model.
- UDP-galactose [cytosol] + UMP [Golgi apparatus] ⇌ UDP-galactose [Golgi apparatus] + UMP [cytosol]. MAR00918, encoded by SLC35A3 or SLC35D2 or SLC35B4 or SLC35D2-HSD17B3.
- UMP [cytosol] → UMP [lysosome]. MAR07715, no gene assigned. Closed in the default model.
- UDP-glucuronate [cytosol] + UMP [Golgi apparatus] ⇌ UDP-glucuronate [Golgi apparatus] + UMP [cytosol]. MAR07204, no gene assigned.
- UDP-N-acetyl-D-galactosamine [cytosol] + UMP [Golgi apparatus] ⇌ UDP-N-acetyl-D-galactosamine [Golgi apparatus] + UMP [cytosol]. MAR07433, encoded by SLC35A2.
- UDP-N-acetylglucosamine [cytosol] + UMP [Golgi apparatus] ⇌ UDP-N-acetylglucosamine [Golgi apparatus] + UMP [cytosol]. MAR07434, encoded by SLC35D2 or SLC35D2-HSD17B3.
- UDP-glucose [cytosol] + UMP [endoplasmic reticulum] ⇌ UDP-glucose [endoplasmic reticulum] + UMP [cytosol]. MAR04879, no gene assigned. PMID 9759482.
- UDP-glucuronate [cytosol] + UMP [endoplasmic reticulum] ⇌ UDP-glucuronate [endoplasmic reticulum] + UMP [cytosol]. MAR04880, encoded by SLC35D1. PMID 9759482.
- UMP [cytosol] → UMP [endoplasmic reticulum]. MAR08859, no gene assigned. Closed in the default model.
- UDP-N-acetylglucosamine [cytosol] + UMP [endoplasmic reticulum] → UDP-N-acetylglucosamine [endoplasmic reticulum] + UMP [cytosol]. MAR04881, encoded by SLC35D2 or SLC35D2-HSD17B3. PMID 12759756, 17466261, 9759482.
- UDP-galactose [cytosol] + UMP [endoplasmic reticulum] → UDP-galactose [endoplasmic reticulum] + UMP [cytosol]. MAR06385, encoded by SLC35A2. PMID 12759756.
- H2O [cytosol] ⇌ H2O [Golgi apparatus]. MAR04892, no gene assigned.
- disialyl-T antigen [Golgi apparatus] → disialyl-T antigen [cytosol]. MAR04955, no gene assigned. Closed in the default model.
- disialyl-T antigen [cytosol] → disialyl-T antigen [extracellular]. MAR07173, no gene assigned. Closed in the default model.
- Xyl-L-Ser-[protein] [endoplasmic reticulum] → Xyl-L-Ser-[protein] [Golgi apparatus]. MAR07201, no gene assigned.
- [protein]-L-serine [cytosol] → [protein]-L-serine [Golgi apparatus]. MAR07431, no gene assigned. Closed in the default model.
- sialyl-Tn antigen [Golgi apparatus] → sialyl-Tn antigen [cytosol]. MAR07437, no gene assigned. Closed in the default model.
- sialyl-Tn antigen [cytosol] → sialyl-Tn antigen [extracellular]. MAR07184, no gene assigned. Closed in the default model.
- CMP [Golgi apparatus] + CMP-N-acetylneuraminate [cytosol] ⇌ CMP [cytosol] + CMP-N-acetylneuraminate [Golgi apparatus]. MAR07693, encoded by SLC35A1.
- PAPS [cytosol] ⇌ PAPS [Golgi apparatus]. MAR07740, encoded by SLC35B2.
- GDP [cytosol] + H+ [cytosol] ⇌ GDP [Golgi apparatus] + H+ [Golgi apparatus]. MAR07743, encoded by KPNA6 or XPO7 or XPO6.
- H+ [cytosol] → H+ [Golgi apparatus]. MAR07793, no gene assigned. Closed in the default model.
- cGMP [cytosol] → cGMP [Golgi apparatus]. MAR08084, no gene assigned. Closed in the default model.
- cAMP [cytosol] → cAMP [Golgi apparatus]. MAR08086, no gene assigned. Closed in the default model.
- gal-glcnac-gal-globoside [cytosol] ⇌ gal-glcnac-gal-globoside [Golgi apparatus]. MAR08153, no gene assigned.
- sialyl(1,3)-sialyl(2,6)-galactosylgloboside [cytosol] → sialyl(1,3)-sialyl(2,6)-galactosylgloboside [Golgi apparatus]. MAR08157, no gene assigned. Closed in the default model.
- sialyl(2,3)-sialyl(2,6)-galactosylgloboside [cytosol] → sialyl(2,3)-sialyl(2,6)-galactosylgloboside [Golgi apparatus]. MAR08160, no gene assigned. Closed in the default model.
- disialylgalactosylgloboside [cytosol] ⇌ disialylgalactosylgloboside [Golgi apparatus]. MAR08163, no gene assigned.
- beta-GalNAc-globoside [cytosol] ⇌ beta-GalNAc-globoside [Golgi apparatus]. MAR08195, no gene assigned.
- alpha-GalNAc-globoside [cytosol] ⇌ alpha-GalNAc-globoside [Golgi apparatus]. MAR08199, no gene assigned.
- D-galactosyl-N-acylsphingosine [cytosol] ⇌ D-galactosyl-N-acylsphingosine [Golgi apparatus]. MAR08205, no gene assigned.
- sulfatide galactocerebroside [cytosol] ⇌ sulfatide galactocerebroside [Golgi apparatus]. MAR08207, no gene assigned.
- digalactosylceramidesulfate [cytosol] → digalactosylceramidesulfate [Golgi apparatus]. MAR08213, no gene assigned. Closed in the default model.
- digalactosylceramide [cytosol] → digalactosylceramide [Golgi apparatus]. MAR08215, no gene assigned. Closed in the default model.
- fucosyl-galactosylgloboside [cytosol] → fucosyl-galactosylgloboside [Golgi apparatus]. MAR08222, no gene assigned. Closed in the default model.
- 9-O-acetylated-GD3 [cytosol] → 9-O-acetylated-GD3 [Golgi apparatus]. MAR08230, no gene assigned. Closed in the default model.
- 9-O-acetylated-GT3 [cytosol] → 9-O-acetylated-GT3 [Golgi apparatus]. MAR08232, no gene assigned. Closed in the default model.
- SM pool [cytosol] → SM pool [Golgi apparatus]. MAR08241, no gene assigned. Closed in the default model.
- SM pool [Golgi apparatus] → SM pool [extracellular]. Vesicle Transport of Sphingomyelin from Golgi to Extracellular, no gene assigned.
- ATP [lysosome] + H2O [lysosome] + SM pool [extracellular] → ADP [lysosome] + H+ [lysosome] + Pi [lysosome] + SM pool [lysosome]. Endocytosis of Sphingomyelin, no gene assigned. Closed in the default model.
- galgalgalthcrm heparan sulfate [cytosol] ⇌ galgalgalthcrm heparan sulfate [Golgi apparatus]. MAR08252, no gene assigned.
- fucacgalfucgalacglcgalgluside heparan sulfate [cytosol] ⇌ fucacgalfucgalacglcgalgluside heparan sulfate [Golgi apparatus]. MAR08265, no gene assigned.
- fucgalfucgalacglcgalgluside heparan sulfate [cytosol] ⇌ fucgalfucgalacglcgalgluside heparan sulfate [Golgi apparatus]. MAR08269, no gene assigned.
- glycolipid [cytosol] → glycolipid [Golgi apparatus]. MAR08272, no gene assigned. Closed in the default model.
- galfuc12gal14acglcgalgluside heparan sulfate [cytosol] ⇌ galfuc12gal14acglcgalgluside heparan sulfate [Golgi apparatus]. MAR08282, no gene assigned.
- type III A glycolipid [cytosol] ⇌ type III A glycolipid [Golgi apparatus]. MAR08289, no gene assigned.
- type IIIAb [cytosol] ⇌ type IIIAb [Golgi apparatus]. MAR08296, no gene assigned.
- galfucgalacglcgal14acglcgalgluside heparan sulfate [cytosol] → galfucgalacglcgal14acglcgalgluside heparan sulfate [Golgi apparatus]. MAR08299, no gene assigned. Closed in the default model.
- galfucgalacglcgal14acglcgalgluside heparan sulfate [Golgi apparatus] ⇌ G00083 [cytosol]. Blood Group Intracellular Transport (EC 3.2.1.23), no gene assigned.
- G00083 [cytosol] ⇌ G00083 [extracellular]. MAR09646, no gene assigned.
- galgalfucfucgalacglcgalacglcgal14acglcgalgluside heparan sulfate [cytosol] ⇌ galgalfucfucgalacglcgalacglcgal14acglcgalgluside heparan sulfate [Golgi apparatus]. MAR08303, no gene assigned.
- fucfucfucgalacglc13galacglcgal14acglcgalgluside heparan sulfate [cytosol] ⇌ fucfucfucgalacglc13galacglcgal14acglcgalgluside heparan sulfate [Golgi apparatus]. MAR08310, no gene assigned.
- fucfuc132galacglcgal14acglcgalgluside heparan sulfate [cytosol] → fucfuc132galacglcgal14acglcgalgluside heparan sulfate [Golgi apparatus]. MAR08312, no gene assigned. Closed in the default model.
- fucfucfucgalacglcgal14acglcgalgluside heparan sulfate [cytosol] → fucfucfucgalacglcgal14acglcgalgluside heparan sulfate [Golgi apparatus]. MAR08314, no gene assigned. Closed in the default model.
- IV3Neu5Ac,III4Fuc-Lc4Cer [cytosol] ⇌ IV3Neu5Ac,III4Fuc-Lc4Cer [Golgi apparatus]. MAR08320, no gene assigned.
- lacto-N-fucopentaosyl-III-ceramide [cytosol] → lacto-N-fucopentaosyl-III-ceramide [Golgi apparatus]. MAR08323, no gene assigned. Closed in the default model.
- 3,8-LD1 [cytosol] → 3,8-LD1 [Golgi apparatus]. MAR08328, no gene assigned. Closed in the default model.
- III3Fuc-nLc6Cer [cytosol] → III3Fuc-nLc6Cer [Golgi apparatus]. MAR08335, no gene assigned. Closed in the default model.
- VI3NeuAc-nLc6Cer [cytosol] → VI3NeuAc-nLc6Cer [Golgi apparatus]. MAR08338, no gene assigned. Closed in the default model.
- PAP [Golgi apparatus] → PAP [cytosol]. MAR08793, no gene assigned.
- Pi [Golgi apparatus] → Pi [cytosol]. MAR08834, no gene assigned.
- IV3NeuAc,III3Fuc-nLc4Cer [cytosol] → IV3NeuAc,III3Fuc-nLc4Cer [Golgi apparatus]. MAR08874, no gene assigned. Closed in the default model.
- GD1beta [cytosol] ⇌ GD1beta [Golgi apparatus]. MAR08880, no gene assigned.
- GD1c [cytosol] ⇌ GD1c [Golgi apparatus]. MAR08882, no gene assigned.
- GP1calpha [cytosol] ⇌ GP1calpha [Golgi apparatus]. MAR08895, no gene assigned.
- GP1c [cytosol] → GP1c [Golgi apparatus]. MAR08897, no gene assigned. Closed in the default model.
- GQ1balpha [cytosol] ⇌ GQ1balpha [Golgi apparatus]. MAR08900, no gene assigned.
- GQ1b [cytosol] → GQ1b [Golgi apparatus]. MAR08902, no gene assigned. Closed in the default model.
- GT1a [cytosol] → GT1a [Golgi apparatus]. MAR08904, no gene assigned. Closed in the default model.
- mannose [Golgi apparatus] → mannose [cytosol]. MAR08920, no gene assigned.
- AMP [Golgi apparatus] → AMP [cytosol]. MAR09665, no gene assigned. Closed in the default model.
- phosphatidate-LD-PC pool [Golgi apparatus] → phosphatidate-LD-PC pool [cytosol]. MAR09666, no gene assigned. Closed in the default model.
- phosphatidate-LD-PC pool [cytosol] ⇌ phosphatidate-LD-PC pool [mitochondria]. phosphatidate-LD-PC pool transport(Cytosol to Mitochondria), no gene assigned.
- n5m2masn [Golgi apparatus] → n5m2masn [cytosol]. MAR09667, no gene assigned. Closed in the default model.
- n5m2masn [cytosol] → n5m2masn [extracellular]. MAR09648, no gene assigned. Closed in the default model.
- glcnac-alpha-1,4-core 2 [Golgi apparatus] → glcnac-alpha-1,4-core 2 [cytosol]. MAR09668, no gene assigned. Closed in the default model.
- glcnac-alpha-1,4-core 2 [cytosol] → glcnac-alpha-1,4-core 2 [extracellular]. MAR09655, no gene assigned. Closed in the default model.
- core 5 [Golgi apparatus] → core 5 [cytosol]. MAR09669, no gene assigned. Closed in the default model.
- core 5 [cytosol] → core 5 [extracellular]. MAR09660, no gene assigned. Closed in the default model.
- core 7 [Golgi apparatus] → core 7 [cytosol]. MAR09670, no gene assigned. Closed in the default model.
- core 7 [cytosol] → core 7 [extracellular]. MAR09661, no gene assigned. Closed in the default model.
- core 8 [Golgi apparatus] → core 8 [cytosol]. MAR09671, no gene assigned. Closed in the default model.
- core 8 [cytosol] → core 8 [extracellular]. MAR09662, no gene assigned. Closed in the default model.
- G00032 [Golgi apparatus] → G00032 [extracellular]. MAR07182, no gene assigned.
- G00022 [Golgi apparatus] → G00022 [extracellular]. MAR07330, no gene assigned. Closed in the default model.
- (alpha-D-mannosyl)8-beta-D-mannosyl-diacetylchitobiosyl-L-asparagine (protein) [endoplasmic reticulum] → (alpha-D-mannosyl)8-beta-D-mannosyl-diacetylchitobiosyl-L-asparagine (protein) [Golgi apparatus]. MAR07307, no gene assigned.
- 5beta-cholestan-3alpha,7alpha,12alpha-triol [cytosol] ⇌ 5beta-cholestan-3alpha,7alpha,12alpha-triol [endoplasmic reticulum]. MAR01809, no gene assigned.
- ceramide pool [cytosol] ⇌ ceramide pool [endoplasmic reticulum]. MAR00730, encoded by VAPA or CERT1 or VAPB or CSNK1G2 or PPM1L or PRKD1. PMID 10856719.
- glucosylceramide pool [cytosol] → glucosylceramide pool [endoplasmic reticulum]. MAR00768, encoded by CERT1. PMID 10856719.
- SM pool [cytosol] → SM pool [endoplasmic reticulum]. MAR00771, no gene assigned. Closed in the default model.
- 5(S)-HETE [cytosol] → 5(S)-HETE [endoplasmic reticulum]. MAR00966, no gene assigned. Closed in the default model.
- 5-oxo-6-trans-LTB4 [cytosol] ⇌ 5-oxo-6-trans-LTB4 [endoplasmic reticulum]. MAR01143, no gene assigned.
- 5-oxo-(6E)-12-epi-LTB4 [cytosol] ⇌ 5-oxo-(6E)-12-epi-LTB4 [endoplasmic reticulum]. MAR01189, no gene assigned.
- 10,11-dihydro-20-trihydroxy-LTB4 [endoplasmic reticulum] → 10,11-dihydro-20-trihydroxy-LTB4 [cytosol]. MAR01240, no gene assigned. Closed in the default model.
- 20-CoA-20-oxo-LTB4 [cytosol] → 20-CoA-20-oxo-LTB4 [endoplasmic reticulum]. MAR01252, no gene assigned. Closed in the default model.
- 10,11-dihydro-LTB4-CoA [cytosol] → 10,11-dihydro-LTB4-CoA [endoplasmic reticulum]. MAR01269, no gene assigned. Closed in the default model.
- 2 H+ [cytosol] + prostaglandin G1 [cytosol] ⇌ H2O [endoplasmic reticulum] + prostaglandin H1 [cytosol]. MAR01392 (EC 1.14.99.1), encoded by PTGS2 or PTGS1.
- pregnenolone [cytosol] ⇌ pregnenolone [endoplasmic reticulum]. MAR01937, no gene assigned.
- cortisol [cytosol] ⇌ cortisol [endoplasmic reticulum]. MAR01998, no gene assigned.
- estrone [cytosol] ⇌ estrone [endoplasmic reticulum]. MAR02039, no gene assigned.
- estrone-2,3-quinone [cytosol] ⇌ estrone-2,3-quinone [endoplasmic reticulum]. MAR02066, no gene assigned.
- estrone-3,4-quinone [cytosol] ⇌ estrone-3,4-quinone [endoplasmic reticulum]. MAR02081, no gene assigned.
- 17beta-estradiol-3,4-quinone [cytosol] ⇌ 17beta-estradiol-3,4-quinone [endoplasmic reticulum]. MAR02092, no gene assigned.
- 17beta-estradiol-2,3-quinone [cytosol] ⇌ 17beta-estradiol-2,3-quinone [endoplasmic reticulum]. MAR02103, no gene assigned.
- leukotriene B5 [cytosol] ⇌ leukotriene B5 [endoplasmic reticulum]. MAR02554, no gene assigned.
- 6-phospho-D-gluconate [cytosol] ⇌ 6-phospho-D-gluconate [endoplasmic reticulum]. MAR03953, no gene assigned.
- AMP [cytosol] + ATP [endoplasmic reticulum] ⇌ AMP [endoplasmic reticulum] + ATP [cytosol]. MAR04846, no gene assigned. PMID 14598172, 18406340, 9759482.
- glucose-6-phosphate [cytosol] ⇌ glucose-6-phosphate [endoplasmic reticulum]. MAR04856, encoded by GPI or SLC37A4. PMID 11879177, 12062448.
- ribose-5-phosphate [cytosol] ⇌ ribose-5-phosphate [endoplasmic reticulum]. MAR04876, no gene assigned.
- ribulose-5-phosphate [cytosol] ⇌ ribulose-5-phosphate [endoplasmic reticulum]. MAR04877, no gene assigned. PMID 16756494.
- UDP-glucose [cytosol] → UDP-glucose [endoplasmic reticulum]. MAR04878, no gene assigned. PMID 7050120. Closed in the default model.
- H2O [cytosol] → H2O [endoplasmic reticulum]. MAR04883, no gene assigned. PMID 3888072, 4684694. Closed in the default model.
- O2 [cytosol] ⇌ O2 [endoplasmic reticulum]. MAR04894, no gene assigned.
- ADP [endoplasmic reticulum] + ATP [cytosol] → ADP [cytosol] + ATP [endoplasmic reticulum]. MAR04906, encoded by NME1-NME2 or NME3 or NME4 or NME5 or NME7 or AK9 or NME6 or NME1 or NME2. PMID 1459, 18406340, 8132483, 14598172.
- CoA [cytosol] → CoA [endoplasmic reticulum]. MAR04913, no gene assigned. PMID 14598172. Closed in the default model.
- CO2 [cytosol] ⇌ CO2 [endoplasmic reticulum]. MAR04917, no gene assigned. PMID 3888072, 911815.
- CMP [cytosol] ⇌ CMP [endoplasmic reticulum]. MAR04941, no gene assigned. PMID 7325681.
- N-acetyl-D-mannosamine [endoplasmic reticulum] → N-acetyl-D-mannosamine [extracellular]. MAR05012, no gene assigned.
- apoA1 [cytosol] → apoA1 [endoplasmic reticulum]. MAR05205, no gene assigned. PMID 12006608.
- VLDL [endoplasmic reticulum] → VLDL [extracellular]. MAR05245, no gene assigned. Closed in the default model.
- VLDL → 10385 TAG-VLDL pool + VLDL remnant in the extracellular. MAR00006 (EC 3.1.1.34, 3.1.1.23), encoded by MGLL or ABHD12 or SDC1 or HSPG2 or ABHD6 or LPL or GPIHBP1. Closed in the default model.
- H2O + TAG-VLDL pool → 1,2-diacylglycerol-VLDL pool + fatty acid-VLDL pool in the extracellular. MAR00007 (EC 3.1.1.34), encoded by LPL. Closed in the default model.
- 1,2-diacylglycerol-VLDL pool + H2O → 1-acylglycerol-VLDL pool + fatty acid-VLDL pool in the extracellular. MAR00008 (EC 3.1.1.34), encoded by LPL. Closed in the default model.
- 1-acylglycerol-VLDL pool [extracellular] → 1-acylglycerol-VLDL pool [cytosol]. MAR00009, no gene assigned. Closed in the default model.
- TAG-VLDL pool [extracellular] → TAG-VLDL pool [cytosol]. Triacylglycerol Transport (EC 3.1.6.2), no gene assigned. Closed in the default model.
- TAG-VLDL pool [cytosol] → TAG-VLDL pool [extracellular]. Export of Triglyceride, no gene assigned. Closed in the default model.
- TAG-VLDL pool [cytosol] → TAG-VLDL pool [endoplasmic reticulum]. TAG-VLDL pool transport (Cytosol to Endoplasmic reticulum), no gene assigned. Closed in the default model.
- VLDL remnant [extracellular] → VLDL remnant [lysosome]. MAR05241, encoded by LDLR.
- H+ [cytosol] + Pi [cytosol] → H+ [endoplasmic reticulum] + Pi [endoplasmic reticulum]. MAR05342, encoded by SLC17A7 or SLC17A3. PMID 8691743. Closed in the default model.
- PPi [cytosol] ⇌ PPi [endoplasmic reticulum]. MAR05347, no gene assigned. PMID 3031070, 6253473.
- CDP-choline [cytosol] ⇌ CDP-choline [endoplasmic reticulum]. MAR05354, no gene assigned.
- glucose-6-phosphate [cytosol] + Pi [endoplasmic reticulum] → glucose-6-phosphate [endoplasmic reticulum] + Pi [cytosol]. MAR06386, encoded by SLC37A4. PMID 12811562. Closed in the default model.
- Na+ [cytosol] + Pi [cytosol] → Na+ [endoplasmic reticulum] + Pi [endoplasmic reticulum]. MAR06387, no gene assigned. PMID 17466261. Closed in the default model.
- Pi [endoplasmic reticulum] + PPi [cytosol] → Pi [cytosol] + PPi [endoplasmic reticulum]. MAR06388, no gene assigned. PMID 8691743. Closed in the default model.
- alpha-tocotrienol [cytosol] → alpha-tocotrienol [endoplasmic reticulum]. MAR06425, no gene assigned. Closed in the default model.
- 13-carboxy-alpha-tocotrienol [endoplasmic reticulum] → 13-carboxy-alpha-tocotrienol [cytosol]. MAR06430, no gene assigned. Closed in the default model.
- 13-carboxy-alpha-tocotrienol [cytosol] → 13-carboxy-alpha-tocotrienol [mitochondria]. MAR06431, no gene assigned.
- 13-carboxy-gamma-tocotrienol [endoplasmic reticulum] → 13-carboxy-gamma-tocotrienol [cytosol]. MAR06445, no gene assigned. Closed in the default model.
- 13-carboxy-gamma-tocotrienol [cytosol] → 13-carboxy-gamma-tocotrienol [mitochondria]. MAR06446, no gene assigned.
- gamma-tocopherol [cytosol] → gamma-tocopherol [endoplasmic reticulum]. MAR06463, no gene assigned. Closed in the default model.
- 13-carboxy-gamma-tocopherol [cytosol] → 13-carboxy-gamma-tocopherol [endoplasmic reticulum]. MAR06468, no gene assigned. Closed in the default model.
- alpha-tocopherol [cytosol] → alpha-tocopherol [endoplasmic reticulum]. MAR06475, no gene assigned. Closed in the default model.
- 13-carboxy-alpha-tocopherol [endoplasmic reticulum] → 13-carboxy-alpha-tocopherol [cytosol]. MAR06480, no gene assigned. Closed in the default model.
- 13-carboxy-alpha-tocopherol [cytosol] → 13-carboxy-alpha-tocopherol [mitochondria]. MAR06481, no gene assigned.
- dolichyl-phosphate [endoplasmic reticulum] → dolichyl-phosphate [cytosol]. MAR07257, no gene assigned.
- dolichol [cytosol] ⇌ dolichol [endoplasmic reticulum]. MAR07262, no gene assigned.
- dolichyl-phosphate-D-mannose [cytosol] → dolichyl-phosphate-D-mannose [endoplasmic reticulum]. MAR07272, no gene assigned.
- G00006 [cytosol] → G00006 [endoplasmic reticulum]. MAR07273, no gene assigned.
- SAM [cytosol] → SAM [endoplasmic reticulum]. MAR07766, no gene assigned. Closed in the default model.
- SAH [cytosol] → SAH [endoplasmic reticulum]. MAR07768, no gene assigned. Closed in the default model.
- NAD+ [endoplasmic reticulum] → NAD+ [cytosol]. MAR07772, no gene assigned. Closed in the default model.
- NADH [cytosol] → NADH [endoplasmic reticulum]. MAR07776, no gene assigned. Closed in the default model.
- NADP+ [endoplasmic reticulum] → NADP+ [cytosol]. MAR07778, no gene assigned. Closed in the default model.
- NADPH [cytosol] → NADPH [endoplasmic reticulum]. MAR07780, no gene assigned. Closed in the default model.
- FADH2 [cytosol] → FADH2 [endoplasmic reticulum]. MAR07789, no gene assigned.
- FAD [endoplasmic reticulum] → FAD [cytosol]. MAR07791, no gene assigned.
- 11-deoxycortisol [cytosol] ⇌ 11-deoxycortisol [endoplasmic reticulum]. MAR07929, no gene assigned.
- 11-deoxycorticosterone [cytosol] → 11-deoxycorticosterone [endoplasmic reticulum]. MAR07933, no gene assigned. Closed in the default model.
- pregnenolone sulfate [cytosol] ⇌ pregnenolone sulfate [endoplasmic reticulum]. MAR07947, no gene assigned.
- dehydroepiandrosterone [cytosol] → dehydroepiandrosterone [endoplasmic reticulum]. MAR07953, no gene assigned. Closed in the default model.
- testosterone [cytosol] → testosterone [endoplasmic reticulum]. MAR07956, no gene assigned. Closed in the default model.
- 6beta-hydroxytestosterone [cytosol] → 6beta-hydroxytestosterone [endoplasmic reticulum]. MAR07960, no gene assigned. Closed in the default model.
- estrone-glucuronide [cytosol] ⇌ estrone-glucuronide [endoplasmic reticulum]. MAR07963, no gene assigned.
- androsterone-glucuronide [cytosol] ⇌ androsterone-glucuronide [endoplasmic reticulum]. MAR07966, no gene assigned.
- estradiol-17beta [cytosol] → estradiol-17beta [endoplasmic reticulum]. MAR07969, no gene assigned. Closed in the default model.
- etiocholan-3alpha-ol-17-one 3-glucuronide [cytosol] ⇌ etiocholan-3alpha-ol-17-one 3-glucuronide [endoplasmic reticulum]. MAR07981, no gene assigned.
- estriol [cytosol] ⇌ estriol [endoplasmic reticulum]. MAR07983, no gene assigned.
- 16-glucuronide-estriol [cytosol] → 16-glucuronide-estriol [endoplasmic reticulum]. MAR07985, no gene assigned. Closed in the default model.
- 5-alpha-dihydrotestosterone [cytosol] → 5-alpha-dihydrotestosterone [endoplasmic reticulum]. MAR07988, no gene assigned. Closed in the default model.
- 5alpha-dihydrotestosterone-glucuronide [cytosol] → 5alpha-dihydrotestosterone-glucuronide [endoplasmic reticulum]. MAR07989, no gene assigned. Closed in the default model.
- N6,N6,N6-trimethyl-L-lysine [endoplasmic reticulum] → N6,N6,N6-trimethyl-L-lysine [cytosol]. MAR08030, no gene assigned.
- N6,N6,N6-trimethyl-L-lysine [cytosol] ⇌ N6,N6,N6-trimethyl-L-lysine [extracellular]. Transport of N6, N6, N6-Trimethyl-L-Lysine, Diffusion, no gene assigned.
- ebastine [cytosol] ⇌ ebastine [endoplasmic reticulum]. MAR08058, no gene assigned.
- hydroxylated-ebastine [cytosol] ⇌ hydroxylated-ebastine [endoplasmic reticulum]. MAR08060, no gene assigned.
- sphingosine-1-phosphate [cytosol] ⇌ sphingosine-1-phosphate [endoplasmic reticulum]. MAR08234, no gene assigned.
- sphingosine [cytosol] ⇌ sphingosine [endoplasmic reticulum]. MAR08236, no gene assigned.
- sphinganine-1-phosphate [cytosol] ⇌ sphinganine-1-phosphate [endoplasmic reticulum]. MAR08239, no gene assigned.
- L-gulono-1,4-lactone [cytosol] → L-gulono-1,4-lactone [endoplasmic reticulum]. MAR08347, no gene assigned. Closed in the default model.
- D-glucurono-6,3-lactone [cytosol] ⇌ D-glucurono-6,3-lactone [endoplasmic reticulum]. MAR08350, no gene assigned.
- L-gulonate [endoplasmic reticulum] → L-gulonate [cytosol]. MAR08351, no gene assigned.
- acetaldehyde [cytosol] ⇌ acetaldehyde [endoplasmic reticulum]. MAR08358, no gene assigned.
- glucosaminyl-acylphosphatidylinositol [cytosol] → glucosaminyl-acylphosphatidylinositol [endoplasmic reticulum]. MAR08382, no gene assigned.
- androsterone [cytosol] ⇌ androsterone [endoplasmic reticulum]. MAR08594, no gene assigned.
- retinoyl-glucuronide [endoplasmic reticulum] → retinoyl-glucuronide [cytosol]. MAR08715, no gene assigned.
- retinoyl-glucuronide [cytosol] → retinoyl-glucuronide [extracellular]. MAR08714, no gene assigned.
- 13-cis-retinoate [cytosol] → 13-cis-retinoate [endoplasmic reticulum]. MAR08716, no gene assigned.
- 13-cis-retinoyl-glucuronide [endoplasmic reticulum] → 13-cis-retinoyl-glucuronide [cytosol]. MAR08719, no gene assigned. Closed in the default model.
- 13-cis-retinoyl-glucuronide [cytosol] → 13-cis-retinoyl-glucuronide [extracellular]. MAR08718, no gene assigned.
- testosterone glucuronide [cytosol] → testosterone glucuronide [endoplasmic reticulum]. MAR08851, no gene assigned. Closed in the default model.
- thromboxane A2 [cytosol] ⇌ thromboxane A2 [endoplasmic reticulum]. MAR08855, no gene assigned.
- 4-hydroxy-17beta-estradiol [cytosol] → 4-hydroxy-17beta-estradiol [endoplasmic reticulum]. MAR08906, no gene assigned. Closed in the default model.
- mannose [endoplasmic reticulum] → mannose [cytosol]. MAR08919, no gene assigned.
- 1,2-diacylglycerol-LD-PE pool [endoplasmic reticulum] → 1,2-diacylglycerol-LD-PE pool [cytosol]. MAR09625, no gene assigned.
- LacCer pool [endoplasmic reticulum] ⇌ LacCer pool [cytosol]. MAR09627, no gene assigned.
- LacCer pool [cytosol] ⇌ LacCer pool [extracellular]. MAR09640, no gene assigned.
- LacCer pool [cytosol] ⇌ LacCer pool [lysosome]. MAR08202, no gene assigned.
- LacCer pool [cytosol] ⇌ LacCer pool [Golgi apparatus]. MAR08145, no gene assigned.
- GSSG [endoplasmic reticulum] ⇌ GSSG [cytosol]. MAR09628, no gene assigned.
- ATP [cytosol] + GSSG [cytosol] + H2O [cytosol] → ADP [cytosol] + GSSG [extracellular] + H+ [cytosol] + Pi [cytosol]. Oxidized Glutathione Irreversible Active Transport (Rbc), no gene assigned. PMID 21749716.
- gpi_sig [endoplasmic reticulum] ⇌ gpi_sig [cytosol]. MAR09629, no gene assigned.
- gpi_sig [cytosol] ⇌ gpi_sig [extracellular]. MAR09635, no gene assigned.
- m3gacpail_prot heparan sulfate [endoplasmic reticulum] ⇌ m3gacpail_prot heparan sulfate [cytosol]. MAR09630, no gene assigned.
- m3gacpail_prot heparan sulfate [cytosol] ⇌ m3gacpail_prot heparan sulfate [extracellular]. MAR09658, no gene assigned.
- mem2emgacpail_prot heparan sulfate [endoplasmic reticulum] ⇌ mem2emgacpail_prot heparan sulfate [cytosol]. MAR09631, no gene assigned.
- mem2emgacpail_prot heparan sulfate [cytosol] ⇌ mem2emgacpail_prot heparan sulfate [extracellular]. MAR09663, no gene assigned.
- dem2emgacpail_prot heparan sulfate [endoplasmic reticulum] ⇌ dem2emgacpail_prot heparan sulfate [cytosol]. MAR09632, no gene assigned.
- dem2emgacpail_prot heparan sulfate [cytosol] ⇌ dem2emgacpail_prot heparan sulfate [extracellular]. MAR09654, no gene assigned.
- dgpi_prot heparan sulfate [endoplasmic reticulum] ⇌ dgpi_prot heparan sulfate [cytosol]. MAR09633, no gene assigned.
- dgpi_prot heparan sulfate [cytosol] ⇌ dgpi_prot heparan sulfate [extracellular]. MAR09653, no gene assigned.
- ethanolamine-phosphate [endoplasmic reticulum] ⇌ ethanolamine-phosphate [cytosol]. MAR09634, no gene assigned.
- ethanolamine-phosphate [extracellular] ⇌ ethanolamine-phosphate [cytosol]. Transport of Ethanolamine Phosphate, no gene assigned.
- deoxycholoyl-CoA [endoplasmic reticulum] ⇌ deoxycholoyl-CoA [cytosol]. MAR09716, no gene assigned.
- phosphatidate-LD-PC pool [endoplasmic reticulum] → phosphatidate-LD-PC pool [cytosol]. MAR09724, no gene assigned. Closed in the default model.
- glycophosphatidylinositol-(GPI)-anchored-protein-precursor [endoplasmic reticulum] ⇌ glycophosphatidylinositol-(GPI)-anchored-protein-precursor [cytosol]. MAR09732, no gene assigned.
- glycophosphatidylinositol-(GPI)-anchored-protein-precursor [cytosol] ⇌ glycophosphatidylinositol-(GPI)-anchored-protein-precursor [extracellular]. MAR09731, no gene assigned.
- 10-formyl-THF [cytosol] → 10-formyl-THF [mitochondria]. 10-Formyltetrahydrofolate Mitochondrial Transport via Diffusion, no gene assigned. PMID 11375437. Closed in the default model.
- 5-hydroxy-L-tryptophan [cytosol] + ATP [cytosol] + H2O [cytosol] → 5-hydroxy-L-tryptophan [extracellular] + ADP [cytosol] + H+ [cytosol] + Pi [cytosol]. 5-Hydroxy-L-Tryptophan Secretion via Secretory Vesicle (ATP Driven) (EC 1.13.11.52), encoded by SLC18A1 or SLC18A2. PMID 12827358, 15383652. Closed in the default model.
- provitamin D3 [endoplasmic reticulum] → provitamin D3 [cytosol]. Cholesterol Precursor Intracellular Transport, no gene assigned. Closed in the default model.
- ATP [cytosol] + H2O [cytosol] + provitamin D3 [cytosol] → ADP [cytosol] + H+ [cytosol] + Pi [cytosol] + provitamin D3 [extracellular]. Transport of Cholesta-5, 7-Dien-3Beta-Ol, Active Transport (EC 3.1.1.4), no gene assigned. Closed in the default model.
- provitamin D3 [cytosol] ⇌ provitamin D3 [extracellular]. Transport of Cholesta-5, 7-Dien-3Beta-Ol, Diffusion (EC 3.1.1.4), no gene assigned.
- acetyl-CoA [cytosol] ⇌ acetyl-CoA [endoplasmic reticulum]. Acetyl Coenzyme A Transport, encoded by SLC33A1.
- (7Z,10Z,13Z,16Z)-docosatetraenoyl-CoA [cytosol] ⇌ (7Z,10Z,13Z,16Z)-docosatetraenoyl-CoA [peroxisome]. Fatty Acid Intracellular Transport, no gene assigned.
- adrenaline [cytosol] + ATP [cytosol] + H2O [cytosol] → ADP [cytosol] + adrenaline [extracellular] + H+ [cytosol] + Pi [cytosol]. Adrenaline Secretion via Secretory Vesicle (ATP Driven), encoded by SLC18A1 or SLC18A2. PMID 12827358, 15383652. Closed in the default model.

Subsystem: Transport reactions